AGORA2 Escherichia coli Envira 8 11: Unassigned
Organism: Escherichia coli Envira 8 11
5 reactions and 9 genes.

- ATP + H+ + Propionate => Propinol adenylate + Diphosphate in the cytosol. Propanoate:CoA ligase (AMP-forming) irreversible, encoded by ECENVIRA811_RS26120 or WP_000078239.1.
- Propinol adenylate + CoA <=> AMP + H+ + Propanoyl-CoA in the cytosol. Propinol Adenylate:Coa Ligase (AMP-Forming) Ec:6.2.1.17 Ec:6.2.1.1, encoded by WP_000078239.1 or ECENVIRA811_RS26120.
- ATP + D-glycerate => 3-Phospho-D-glycerate + ADP + H+ in the cytosol. ATP:(R)-Glycerate 3-Phosphotransferase Ec:2.7.1.31, encoded by (ECENVIRA811_RS05085 or WP_000706355.1 or WP_001299416.1) or (ECENVIRA811_RS16170 or WP_000789751.1 or ECENVIRA811_RS11935).
- Isocitrate + NADP+ <=> oxalatosuccinate(3-) + H+ + NADPH in the cytosol. Isocitrate:NADP+ Oxidoreductase (Decarboxylating) Ec:1.1.1.42, encoded by ECENVIRA811_RS09180.
- oxalatosuccinate(3-) + H+ => 2-Oxoglutarate + CO2 in the cytosol. Oxalosuccinate:NADP+ Oxidoreductase (Decarboxylating) Ec:1.1.1.42, encoded by ECENVIRA811_RS09180.